Path2Models BMID000000142648: Folate biosynthesis
Organism: Fibrobacter succinogenes (strain ATCC 19169 / S85)
23 reactions and 10 genes.
The model assigns no subsystems; reactions are grouped by the KEGG pathway of their KEGG reaction, so a group may be only a fragment of its pathway. Arrows are two-way because the pipeline did not curate directions.

1. dihydrofolate:NAD+ oxidoreductase, EC 1.5.1.3
   H(+) + NADH(2-) + folate ⇌ dihydrofolate(2-) + NAD(+)  (intracellular)
   Genes: FSU_0413

2. 5,6,7,8-tetrahydrofolate:NAD+ oxidoreductase, EC 1.5.1.3
   H(+) + NADH(2-) + dihydrofolate(2-) ⇌ (6S)-5,6,7,8-tetrahydrofolate + NAD(+)  (intracellular)
   Genes: FSU_0413

3. 5,6,7,8-tetrahydrofolate:NAD+ oxidoreductase, EC 1.5.1.3
   2 H(+) + 2 NADH(2-) + folate ⇌ (6S)-5,6,7,8-tetrahydrofolate + 2 NAD(+)  (intracellular)
   Genes: FSU_0413

4. 5,6,7,8-tetrahydrofolate:NADP+ oxidoreductase, EC 1.5.1.3
   H(+) + dihydrofolate(2-) + NADPH ⇌ NADP(+) + (6S)-5,6,7,8-tetrahydrofolate  (intracellular)
   Genes: FSU_0413

5. dihydrofolate:NADP+ oxidoreductase, EC 1.5.1.3
   H(+) + NADPH + folate ⇌ dihydrofolate(2-) + NADP(+)  (intracellular)
   Genes: FSU_0413

6. 7,8-dihydropteroate:L-glutamate ligase (ADP-forming), EC 6.3.2.12, 6.3.2.17
   H(+) + dihydrofolate(2-) + ADP + phosphate ⇌ ATP + L-glutamate + 7,8-dihydropteroate  (intracellular)
   Genes: FSU_0610

7. 2-amino-4-hydroxy-6-hydroxymethyl-7,8-dihydropteridine-diphosphate:4-aminobenzoate 2-amino-4-hydroxydihydropteridine-6-methenyltransferase, EC 2.5.1.15
   2-Amino-4-hydroxy-6-hydroxymethyl-7,8-dihydropteridine diphosphate + 4-aminobenzoate ⇌ diphosphate(3-) + 7,8-dihydropteroate  (intracellular)
   Genes: FSU_0029

8. 2-amino-4-hydroxy-6-hydroxymethyl-7,8-dihydropteridine:4-aminobenzoate 2-amino-4-hydroxydihydropteridine-6-methenyltransferase, EC 2.5.1.15
   H2O + 7,8-dihydropteroate ⇌ 4-aminobenzoate + 2-amino-6-(hydroxymethyl)-7,8-dihydropteridin-4-ol  (intracellular)
   Genes: FSU_0029

9. ATP:2-amino-4-hydroxy-6-hydroxymethyl-7,8-dihydropteridine 6'-pyrophosphotransferase, EC 2.7.6.3
   H(+) + 2-Amino-4-hydroxy-6-hydroxymethyl-7,8-dihydropteridine diphosphate + AMP ⇌ ATP + 2-amino-6-(hydroxymethyl)-7,8-dihydropteridin-4-ol  (intracellular)
   Genes: FSU_2992

10. 2-amino-4-hydroxy-6-(D-erythro-1,2,3-trihydroxypropyl)-7,8-dihydropteridine glycolaldehyde-lyase, EC 4.1.2.25
   7,8-dihydroneopterin ⇌ glycolaldehyde + 2-amino-6-(hydroxymethyl)-7,8-dihydropteridin-4-ol  (intracellular)
   Genes: FSU_0798

11. 4-amino-4-deoxychorismate pyruvate-lyase, EC 4.1.3.38
   H(+) + pyruvate + 4-aminobenzoate ⇌ 4-amino-4-deoxychorismate(1-)  (intracellular)
   Genes: FSU_2014

12. chorismate:L-glutamine aminotransferase, EC 2.6.1.85
   chorismate(2-) + L-glutamine zwitterion ⇌ 4-amino-4-deoxychorismate(1-) + L-glutamate  (intracellular)
   Genes: FSU_2014

13. Tetrahydrofolyl-[Glu](n):L-glutamate gamma-ligase (ADP-forming), EC 6.3.2.17
   Tetrahydrofolyl-[Glu](n) + ATP + L-glutamate ⇌ Tetrahydrofolyl-[Glu](n) + ADP + phosphate  (intracellular)
   Genes: FSU_0610

14. Tetrahydrofolate:L-glutamate gamma-ligase (ADP-forming), EC 6.3.2.17
   ATP + (6S)-5,6,7,8-tetrahydrofolate + L-glutamate ⇌ a tetrahydrofolate-glutamate + ADP + phosphate  (intracellular)
   Genes: FSU_0610

15. 5,6,7,8-tetrahydrofolate:NADP+ oxidoreductase, EC 1.5.1.3
   2 H(+) + 2 NADPH + folate ⇌ 2 NADP(+) + (6S)-5,6,7,8-tetrahydrofolate  (intracellular)
   Genes: FSU_0413

16. GTP 8,9-hydrolase, EC 3.5.4.16
   H(+) + H2O + GTP ⇌ Formamidopyrimidine nucleoside triphosphate  (intracellular)
   Genes: FSU_1994

17. formamidopyrimidine nucleoside triphosphate amidohydrolase, EC 3.5.4.16
   H2O + Formamidopyrimidine nucleoside triphosphate ⇌ 2 H(+) + formate + triaminopyrimidine triphosphate  (intracellular)
   Genes: FSU_1994

18. 2,5-Diaminopyrimidine nucleoside triphosphate mutase, EC 3.5.4.16
   H(+) + triaminopyrimidine triphosphate ⇌ 2,5-Diamino-6-(5'-triphosphoryl-3',4'-trihydroxy-2'-oxopentyl)- amino-4-oxopyrimidine  (intracellular)
   Genes: FSU_1994

19. 2-Amino-4-hydroxy-6-(erythro-1,2,3-trihydroxypropyl) dihydropteridine triphosphate hydrolase, EC 3.5.4.16
   H(+) + H2O + 7,8-dihydroneopterin 3'-triphosphate(4-) ⇌ 2,5-Diamino-6-(5'-triphosphoryl-3',4'-trihydroxy-2'-oxopentyl)- amino-4-oxopyrimidine  (intracellular)
   Genes: FSU_1994

20. 7-carboxy-7-carbaguanine:ammonia ligase (ADP-forming), EC 6.3.4.20
   H(+) + H2O + 7-cyano-7-deazaguanine + ADP + phosphate ⇌ NH4(+) + ATP + 7-carboxy-7-deazaguanine  (intracellular)
   Genes: FSU_0218

21. 6-carboxy-5,6,7,8-tetrahydropterin ammonia-lyase, EC 4.3.99.3
   H(+) + 6-carboxy-5,6,7,8-tetrahydropterin ⇌ NH4(+) + 7-carboxy-7-deazaguanine  (intracellular)
   Genes: FSU_0216

22. 2-amino-4-hydroxy-6-(erythro-1,2,3-trihydroxypropyl) dihydropteridine triphosphate lyase, EC 4.2.3.12
   H(+) + triphosphate(4-) + 6-pyruvoyl-5,6,7,8-tetrahydropterin ⇌ H(+) + 7,8-dihydroneopterin 3'-triphosphate(4-)  (intracellular)
   Genes: FSU_0217

23. 7,8-dihydroneopterin 3'-triphosphate acetaldehyde-lyase (6-carboxy-5,6,7,8-tetrahydropterin and triphosphate-forming), EC 4.1.2.50
   H(+) + H2O + 7,8-dihydroneopterin 3'-triphosphate(4-) ⇌ 2 H(+) + 6-carboxy-5,6,7,8-tetrahydropterin + triphosphate(4-) + acetaldehyde  (intracellular)
   Genes: FSU_0217